# Pyrimidine metabolism - Mycolicibacterium smegmatis INHR2
KEGG pathway msh00240
Organism: Mycolicibacterium smegmatis INHR2 (Prokaryotes > Bacteria > Actinomycetota > Mycolicibacterium)
The steps and any description are KEGG's general ones. This genome's genes are matched to them by orthology.
Class: Metabolism > Nucleotide metabolism

## Pyrimidine deoxyribonucleotide biosynthesis, UDP => dTTP (module M00938, complete in this genome)
1. UDP => dUDP. dUDP + Thioredoxin disulfide + H2O <=> Thioredoxin + UDP (R02018, EC 1.17.4.1). Catalysed by ribonucleoside-diphosphate reductase alpha chain: LI98_11440, LI98_05050; ribonucleoside-diphosphate reductase beta chain: LI98_11505, LI98_05125, LI98_01790.
2. dUDP <=> dUTP. ATP + dUDP <=> ADP + dUTP (R02331, EC 2.7.4.6). Catalysed by nucleoside-diphosphate kinase: LI98_22895.
3. dUTP => dUMP. dUTP + H2O <=> dUMP + Diphosphate (R02100, EC 3.6.1.23). Catalysed by dUTP diphosphatase: LI98_13755.
4. dUMP => dTMP. dUMP + 5,10-Methylenetetrahydrofolate <=> Dihydrofolate + dTMP (R02101, EC 2.1.1.45). Catalysed by thymidylate synthase: LI98_13295. Alternatively: 5,10-Methylenetetrahydrofolate + dUMP + NADPH + H+ <=> Tetrahydrofolate + dTMP + NADP+ (R06613, EC 2.1.1.148). Catalysed by thymidylate synthase (FAD): thyX (LI98_13360).
5. dTMP => dTDP. ATP + dTMP <=> ADP + dTDP (R02094, EC 2.7.4.9). Catalysed by dTMP kinase: LI98_09350.
6. dTDP <=> dTTP. ATP + dTDP <=> ADP + dTTP (R02093, EC 2.7.4.6). Catalysed by nucleoside-diphosphate kinase: LI98_22895.

## Pyrimidine ribonucleotide biosynthesis, UMP => UDP/UTP,CDP/CTP (module M00052, complete in this genome)
1. UMP <=> UDP. ATP + UMP <=> ADP + UDP (R00158, EC 2.7.4.22). Catalysed by uridylate kinase: pyrH (LI98_12650).
2. UDP <=> UTP. ATP + UDP <=> ADP + UTP (R00156, EC 2.7.4.6). Catalysed by nucleoside-diphosphate kinase: LI98_22895.
3. UTP => CTP. ATP + UTP + Ammonia <=> ADP + Orthophosphate + CTP (R00571, EC 6.3.4.2). Catalysed by CTP synthase: LI98_18620. Alternatively: ATP + UTP + L-Glutamine + H2O <=> ADP + Orthophosphate + CTP + L-Glutamate (R00573, EC 6.3.4.2). Catalysed by CTP synthase: LI98_18620.
4. CTP <=> CDP. ATP + CDP <=> ADP + CTP (R00570, EC 2.7.4.6). Catalysed by nucleoside-diphosphate kinase: LI98_22895.

## Deoxyribonucleotide biosynthesis, ADP/GDP/CDP/UDP => dATP/dGTP/dCTP/dUTP (module M00053, complete in this genome)
1. ADP => dADP. dADP + Thioredoxin disulfide + H2O <=> Thioredoxin + ADP (R02017, EC 1.17.4.1). Catalysed by ribonucleoside-diphosphate reductase alpha chain: LI98_11440, LI98_05050; ribonucleoside-diphosphate reductase beta chain: LI98_11505, LI98_05125, LI98_01790.
2. dADP => dATP. ATP + dADP <=> ADP + dATP (R01137, EC 2.7.4.6). Catalysed by nucleoside-diphosphate kinase: LI98_22895.
3. New starting compound: GDP => dGDP. dGDP + Thioredoxin disulfide + H2O <=> GDP + Thioredoxin (R02019, EC 1.17.4.1). Catalysed by ribonucleoside-diphosphate reductase alpha chain: LI98_11440, LI98_05050; ribonucleoside-diphosphate reductase beta chain: LI98_11505, LI98_05125, LI98_01790.
4. dGDP => dGTP. ATP + dGDP <=> ADP + dGTP (R01857, EC 2.7.4.6). Catalysed by nucleoside-diphosphate kinase: LI98_22895.
5. New starting compound: CDP => dCDP. dCDP + Thioredoxin disulfide + H2O <=> Thioredoxin + CDP (R02024, EC 1.17.4.1). Catalysed by ribonucleoside-diphosphate reductase alpha chain: LI98_11440, LI98_05050; ribonucleoside-diphosphate reductase beta chain: LI98_11505, LI98_05125, LI98_01790.
6. dCDP <=> dCTP. ATP + dCDP <=> ADP + dCTP (R02326, EC 2.7.4.6). Catalysed by nucleoside-diphosphate kinase: LI98_22895.
7. New starting compound: UDP => dUDP. Reaction R02018 (LI98_11440, LI98_05050, LI98_11505, LI98_05125, LI98_01790), as in step 1 of module M00938.
8. dUDP <=> dUTP. Reaction R02331 (LI98_22895), as in step 2 of module M00938.

## De novo pyrimidine biosynthesis, glutamine (+ PRPP) => UMP (module M00051, partly present)
1. L-Glutamine => Carbamoyl phosphate. 2 ATP + L-Glutamine + HCO3- + H2O <=> 2 ADP + Orthophosphate + L-Glutamate + Carbamoyl phosphate (R00575, EC 6.3.5.5). Catalysed by carbamoyl-phosphate synthase large subunit: carB (LI98_15175); carbamoyl-phosphate synthase small subunit: LI98_15170.
2. Carbamoyl phosphate => N-Carbamoyl-L-aspartate. Carbamoyl phosphate + L-Aspartate <=> Orthophosphate + N-Carbamoyl-L-aspartate (R01397, EC 2.1.3.2). Catalysed by aspartate carbamoyltransferase catalytic subunit: LI98_15155.
3. N-Carbamoyl-L-aspartate <=> (S)-Dihydroorotate. (S)-Dihydroorotate + H2O <=> N-Carbamoyl-L-aspartate (R01993, EC 3.5.2.3). Catalysed by dihydroorotase: pyrC (LI98_15160).
4. (S)-Dihydroorotate <=> Orotate. (S)-Dihydroorotate + Quinone <=> Orotate + Hydroquinone (R01868, EC 1.3.5.2). Catalysed by dihydroorotate dehydrogenase: LI98_20825.
5. Orotate + 5-Phospho-alpha-D-ribose 1-diphosphate <=> Orotidine 5'-phosphate. Orotidine 5'-phosphate + Diphosphate <=> Orotate + 5-Phospho-alpha-D-ribose 1-diphosphate (R01870, EC 2.4.2.10). Catalysed by orotate phosphoribosyltransferase: LI98_32240.
6. Orotidine 5'-phosphate => UMP. Orotidine 5'-phosphate <=> UMP + CO2 (R00965, EC 4.1.1.23). Catalysed by orotidine-5'-phosphate decarboxylase: LI98_15180.

## Pyrimidine degradation, uracil => beta-alanine, thymine => 3-aminoisobutanoate (module M00046, partly present)
1. Uracil <=> 5,6-Dihydrouracil. Reaction R00978 or R00977. No gene is listed for this step.
2. 5,6-Dihydrouracil <=> 3-Ureidopropionate. 5,6-Dihydrouracil + H2O <=> 3-Ureidopropionate (R02269, EC 3.5.2.2). Catalysed by dihydropyrimidinase: LI98_17695, LI98_19860, LI98_19940.
3. 3-Ureidopropionate => beta-Alanine. 3-Ureidopropionate + H2O <=> beta-Alanine + CO2 + Ammonia (R00905, EC 3.5.1.6). Catalysed by beta-ureidopropionase: LI98_17705; beta-ureidopropionase / N-carbamoyl-L-amino-acid hydrolase: LI98_19855, LI98_05880, LI98_19950, LI98_04075.
4. New starting compound: Thymine <=> (R)-5,6-Dihydrothymine. Reaction R01415 or R11026. No gene is listed for this step.
5. (R)-5,6-Dihydrothymine <=> (R)-3-Ureidoisobutyrate. (R)-5,6-Dihydrothymine + H2O <=> (R)-3-Ureidoisobutyrate (R03055, EC 3.5.2.2). Catalysed by dihydropyrimidinase: LI98_17695, LI98_19860, LI98_19940.
6. (R)-3-Ureidoisobutyrate => (R)-3-Amino-2-methylpropanoate. (R)-3-Ureidoisobutyrate + H2O <=> (R)-3-Amino-2-methylpropanoate + CO2 + Ammonia (R04666, EC 3.5.1.6). Catalysed by beta-ureidopropionase: LI98_17705; beta-ureidopropionase / N-carbamoyl-L-amino-acid hydrolase: LI98_19855, LI98_05880, LI98_19950, LI98_04075.

## Further reactions
- 3-Oxopropanoate => 3-Hydroxypropanoate. 3-Hydroxypropanoate + NADP+ <=> 3-Oxopropanoate + NADPH + H+ (R09289, EC 1.1.1.-). Catalysed by 3-hydroxypropanoate dehydrogenase: LI98_20065.
- Uracil => UMP. UMP + Diphosphate <=> Uracil + 5-Phospho-alpha-D-ribose 1-diphosphate (R00966, EC 2.4.2.9). Catalysed by uracil phosphoribosyltransferase: LI98_17290, LI98_08460; pyrimidine operon attenuation protein / uracil phosphoribosyltransferase: LI98_15150.
- UMP => Uridine. UMP + H2O <=> Uridine + Orthophosphate (R00963, EC 3.1.3.5). Catalysed by 5'-nucleotidase: LI98_12200; 5'/3'-nucleotidase: LI98_33710.
- dUMP => dUDP. ATP + dUMP <=> ADP + dUDP (R02098, EC 2.7.4.9). Catalysed by dTMP kinase: LI98_09350.
- dUMP => Deoxyuridine. dUMP + H2O <=> Deoxyuridine + Orthophosphate (R02102, EC 3.1.3.5). Catalysed by 5'-nucleotidase: LI98_12200; 5'/3'-nucleotidase: LI98_33710.
- Deoxyuridine <=> Uracil. Deoxyuridine + Orthophosphate <=> Uracil + 2-Deoxy-D-ribose 1-phosphate (R02484, EC 2.4.2.4). Catalysed by thymidine phosphorylase: LI98_08365.
- dTMP => Thymidine. dTMP + H2O <=> Thymidine + Orthophosphate (R01569, EC 3.1.3.5). Catalysed by 5'-nucleotidase: LI98_12200; 5'/3'-nucleotidase: LI98_33710.
- Thymidine <=> Thymine + 2-Deoxy-D-ribose 1-phosphate. Thymidine + Orthophosphate <=> Thymine + 2-Deoxy-D-ribose 1-phosphate (R01570, EC 2.4.2.4). Catalysed by thymidine phosphorylase: LI98_08365.
- dTTP => dTMP. dTTP + H2O <=> dTMP + Diphosphate (R11323, EC 3.6.1.9, 3.6.1.-). Catalysed by nucleoside triphosphate diphosphatase: LI98_26805; nucleoside triphosphate pyrophosphatase: LI98_09030.
- UTP => UMP. UTP + H2O <=> UMP + Diphosphate (R00662, EC 3.6.1.9, 3.6.1.-). Catalysed by nucleoside triphosphate diphosphatase: LI98_26805; nucleoside triphosphate pyrophosphatase: LI98_09030.
- CTP => CMP. CTP + H2O <=> CMP + Diphosphate (R00515, EC 3.6.1.9, 3.6.1.-). Catalysed by nucleoside triphosphate diphosphatase: LI98_26805; nucleoside triphosphate pyrophosphatase: LI98_09030.
- Cytosine => Uracil. Cytosine + H2O <=> Uracil + Ammonia (R00974, EC 3.5.4.1). Catalysed by cytosine/creatinine deaminase: LI98_23185.
- CMP => Cytidine. CMP + H2O <=> Cytidine + Orthophosphate (R00511, EC 3.1.3.5). Catalysed by 5'-nucleotidase: LI98_12200; 5'/3'-nucleotidase: LI98_33710.
- CMP <=> CDP. ATP + CMP <=> ADP + CDP (R00512, EC 2.7.4.25). Catalysed by CMP/dCMP kinase: LI98_18585.
- dCMP => Deoxycytidine. dCMP + H2O <=> Deoxycytidine + Orthophosphate (R01664, EC 3.1.3.5). Catalysed by 5'-nucleotidase: LI98_12200; 5'/3'-nucleotidase: LI98_33710.
- dCMP <=> dCDP. ATP + dCMP <=> ADP + dCDP (R01665, EC 2.7.4.25). Catalysed by CMP/dCMP kinase: LI98_18585.
- 2'-Deoxy-5-hydroxymethylcytidine-5'-diphosphate => 2'-Deoxy-5-hydroxymethylcytidine-5'-triphosphate. 2'-Deoxy-5-hydroxymethylcytidine-5'-diphosphate + ATP <=> 2'-Deoxy-5-hydroxymethylcytidine-5'-triphosphate + ADP (R00139, EC 2.7.4.6). Catalysed by nucleoside-diphosphate kinase: LI98_22895.
- Deoxycytidine => Deoxyuridine. Deoxycytidine + H2O <=> Deoxyuridine + Ammonia (R02485, EC 3.5.4.5). Catalysed by cytidine deaminase: LI98_08360.
- dCTP => dUTP. dCTP + H2O <=> dUTP + Ammonia (R02325, EC 3.5.4.13). Catalysed by dCTP deaminase: LI98_03365.
- Cytidine => Uridine. Cytidine + H2O <=> Uridine + Ammonia (R01878, EC 3.5.4.5). Catalysed by cytidine deaminase: LI98_08360.
- 5-Methylcytosine => Thymine. 5-Methylcytosine + H2O <=> Thymine + Ammonia (R01411, EC 3.5.4.1). Catalysed by cytosine/creatinine deaminase: LI98_23185.
- 3'-UMP => Uridine. 3'-UMP + H2O <=> Uridine + Orthophosphate (R01877, EC 3.1.3.6). Catalysed by 5'/3'-nucleotidase: LI98_33710.
- 3'-CMP => Cytidine. 3'-CMP + H2O <=> Cytidine + Orthophosphate (R02370, EC 3.1.3.6). Catalysed by 5'/3'-nucleotidase: LI98_33710.

## Modules complete in this genome
- Pyrimidine ribonucleotide biosynthesis, UMP => UDP/UTP,CDP/CTP (M00052)
- Deoxyribonucleotide biosynthesis, ADP/GDP/CDP/UDP => dATP/dGTP/dCTP/dUTP (M00053)
- Pyrimidine deoxyribonucleotide biosynthesis, UDP => dTTP (M00938)
